One subsystem of KBase model GCF_000266905.1, a genome-scale metabolic model of Mycolicibacterium chubuense NBB4: 16 reactions and 31 genes.
The model file names no subsystems; reactions are grouped by the subsystem or pathway that their identifiers have in BiGG, VMH, KEGG or MetaCyc, so a group may be only a fragment of its pathway.

1. (S)-1-pyrroline-5-carboxylate:NAD+ oxidoreductase, EC 1.5.1.12
   2 H2O + NAD + 1-Pyrroline-5-carboxylate ⇌ NADH + L-Glutamate + H+  (cytosol)
   Genes: MYCCH_RS19265

2. L-glutamine:D-fructose-6-phosphate isomerase (deaminating), EC 2.6.1.16
   L-Glutamine + D-fructose-6-phosphate ⇌ L-Glutamate + D-Glucosamine phosphate  (cytosol)
   Genes: MYCCH_RS22580 and MYCCH_RS05305 and MYCCH_RS22660

3. L-Glutamate:NAD+ oxidoreductase (deaminating), EC 1.4.1.2, 1.4.1.3, 1.4.1.4
   H2O + NAD + L-Glutamate ⇌ NADH + NH3 + 2-Oxoglutarate + H+  (cytosol)
   Genes: MYCCH_RS17150 and MYCCH_RS08230

4. 4-Aminobutanoate:2-oxoglutarate aminotransferase, EC 2.6.1.19
   2-Oxoglutarate + GABA ⇌ L-Glutamate + 4-Oxobutanoate  (cytosol)
   Genes: MYCCH_RS11295

5. L-Glutamate:ammonia ligase (ADP-forming), EC 6.3.1.2
   ATP + NH3 + L-Glutamate → ADP + Phosphate + L-Glutamine + H+  (cytosol)
   Genes: MYCCH_RS23730 and MYCCH_RS15785 and MYCCH_RS15825

6. L-aspartate:L-glutamine amido-ligase (AMP-forming), EC 6.3.5.4
   H2O + ATP + L-Aspartate + L-Glutamine → PPi + AMP + L-Glutamate + 2 H+ + L-Asparagine  (cytosol)
   Genes: MYCCH_RS21315 and MYCCH_RS09870

7. L-Aspartate:2-oxoglutarate aminotransferase, EC 2.6.1.1
   2-Oxoglutarate + L-Aspartate ⇌ L-Glutamate + Oxaloacetate  (cytosol)
   Genes: MYCCH_RS01915 and MYCCH_RS13090

8. L-glutamate 1-carboxy-lyase (4-aminobutanoate-forming), EC 4.1.1.15
   L-Glutamate + H+ → CO2 + GABA  (cytosol)
   Genes: MYCCH_RS05335

9. L-Glutamate:NADP+ oxidoreductase (transaminating), EC 1.4.1.13
   NADP + 2 L-Glutamate ⇌ NADPH + 2-Oxoglutarate + L-Glutamine + H+  (cytosol)
   Genes: MYCCH_RS24725 and MYCCH_RS12465 and MYCCH_RS29450 and MYCCH_RS23745 and MYCCH_RS12470 and MYCCH_RS24730

10. L-Glutamine amidohydrolase, EC 3.5.1.2, 3.5.1.38, 6.3.5.4
   H2O + L-Glutamine → NH3 + L-Glutamate  (cytosol)
   Genes: MYCCH_RS16780

11. L-Asparagine amidohydrolase, EC 3.5.1.1, 3.5.1.38
   H2O + L-Asparagine → NH3 + L-Aspartate  (cytosol)
   Genes: MYCCH_RS12215

12. L-Aspartic acid:oxygen oxidoreductase (deaminating), EC 1.4.3.16, 1.4.3.2
   H2O + O2 + L-Aspartate → NH3 + H2O2 + Oxaloacetate  (cytosol)
   Genes: MYCCH_RS12350

13. L-Citrulline:L-aspartate ligase (AMP-forming), EC 6.3.4.5
   ATP + L-Aspartate + Citrulline ⇌ PPi + AMP + 2 H+ + L-Argininosuccinate  (cytosol)
   Genes: MYCCH_RS12815

14. 2-(Nomega-L-arginino)succinate arginine-lyase (fumarate-forming), EC 4.3.2.1
   L-Argininosuccinate ⇌ L-Arginine + Fumarate  (cytosol)
   Genes: MYCCH_RS29005 and MYCCH_RS26725 and MYCCH_RS26670 and MYCCH_RS12820

15. Succinate-semialdehyde:NAD+ oxidoreductase, EC 1.2.1.16, 1.2.1.24
   H2O + NAD + 4-Oxobutanoate → NADH + Succinate + 2 H+  (cytosol)
   Genes: MYCCH_RS05750

16. L-Alanine:NAD+ oxidoreductase (deaminating), EC 1.4.1.1
   H2O + NAD + L-Alanine ⇌ NADH + NH3 + Pyruvate + H+  (cytosol)
   Genes: MYCCH_RS10130

Genes: MYCCH_RS12350, MYCCH_RS21315, MYCCH_RS09870, MYCCH_RS29005, MYCCH_RS26725, MYCCH_RS26670, MYCCH_RS12820, MYCCH_RS22580, MYCCH_RS05305, MYCCH_RS22660, MYCCH_RS19265, MYCCH_RS17150, MYCCH_RS08230, MYCCH_RS11295, MYCCH_RS05750, MYCCH_RS23730, MYCCH_RS15785, MYCCH_RS15825, MYCCH_RS16780, MYCCH_RS10130, MYCCH_RS01915, MYCCH_RS13090, MYCCH_RS05335, MYCCH_RS12815, MYCCH_RS24725, MYCCH_RS12465, MYCCH_RS29450, MYCCH_RS23745, MYCCH_RS12470, MYCCH_RS24730, MYCCH_RS12215

Subsystem: Alanine, aspartate and glutamate metabolism